Primary amine metabolism in Escherichia coli KTE23
Subsystem of AGORA2 Escherichia coli KTE23, a genome-scale metabolic model of Escherichia coli KTE23, version 2.01. It holds 4 reactions and 5 genes.

1. N-Methyl-2-oxoglutaramate methylamidohydrolase (MOGMAH)
   H2O + N-Methyl-2-oxoglutaramate <=> 2-Oxoglutarate + methylammonium  (cytosol)
   Genes: WEE_RS01455

2. Octopamine hydro-lyase (deaminating) (OPMNHL)
   p-Hydroxyphenylethanolamine <=> (4-hydroxyphenyl)acetaldehyde + Ammonium  (cytosol)
   Genes: WP_001296250.1 or WEE_RS09615

3. NADH:trimethylamine-N-oxide oxidoreductase, irreversible (FTMAORi)
   FAD + H2O + trimethylamine => FADH2 + H+ + Trimethylamine N-oxide  (cytosol)
   Genes: WEE_RS11675 or WEE_RS15595

4. NADH:trimethylamine-N-oxide oxidorductase, irreversible (NTMAORi)
   2 H+ + NADH + Trimethylamine N-oxide => H2O + NAD+ + trimethylamine  (cytosol)
   Genes: WEE_RS15595 or WEE_RS11675